Path2Models BMID000000140862: Styrene degradation
Organism: Helicobacter pylori (strain B38)
4 reactions and 2 genes.
The model assigns no subsystems; reactions are grouped by the KEGG pathway of their KEGG reaction, so a group may be only a fragment of its pathway. Arrows are two-way because the pipeline did not curate directions.

- H(+) + H2O + 2-phenylacetamide <=> H(+) + NH4(+) + phenylacetate in the intracellular. 2-phenylacetamide amidohydrolase (EC 3.5.1.4), encoded by HELPY_0300.
- H2O + acrylamide <=> acrylate + NH4(+) in the intracellular. R05551 (EC 3.5.1.4, 3.5.1.49), encoded by HELPY_0300 or MetaCyc_GJAG_296_MONOMER.
- H(+) + 2 H2O + acrylonitrile <=> H(+) + acrylate + NH4(+) in the intracellular. Acrylonitrile aminohydrolase (EC 3.5.5.1, 3.5.5.5, 3.5.5.7), no gene assigned.
- H2O + acrylonitrile <=> acrylamide in the intracellular. acrylamide hydro-lyase (EC 4.2.1.66, 4.2.1.84), no gene assigned.